A KEGG organism pathway
Organism: Lactococcus lactis subsp. cremoris UC509.9 (Prokaryotes > Bacteria > Bacilli > Lactococcus)
Projected from a reference pathway through KEGG orthologs, so not all of it need apply to this organism.

[Genes]
- mutS (uc509_2186): DNA mismatch repair protein MutS [K03555]
- mutS (uc509_1596): DNA mismatch repair protein mutS [K07456]
- mutL (uc509_2184): DNA mismatch repair protein MutL [K03572]
- pcrA (uc509_1122): ATP-dependent DNA helicase [K03657; EC 5.6.2.4]
- xseA (uc509_0885): exodeoxyribonuclease VII large subunit [K03601; EC 3.1.11.6]
- xseB (uc509_0886): exodeoxyribonuclease VII small subunit [K03602; EC 3.1.11.6]
- recJ (uc509_0640): single strand DNA-specific exonuclease [K07462; EC 3.1.-.-]
- ssbA (uc509_0415): single-stranded DNA-binding protein [K03111]
- ssbA (uc509_2169): single-stranded DNA-binding protein [K03111]
- dnaE (uc509_0517): DNA polymerase III, alpha subunit [K02337; EC 2.7.7.7]
- polC (uc509_2105): DNA polymerase III, alpha subunit [K03763; EC 2.7.7.7]
- dnaN (uc509_0002): DNA polymerase III subunit beta [K02338; EC 2.7.7.7]
- dnaX (uc509_2173): DNA polymerase III subunits gamma and tau [K02343; EC 2.7.7.7]
- holA (uc509_1605): DNA polymerase III subunit delta [K02340; EC 2.7.7.7]
- holB (uc509_0423): DNA polymerase III, delta prime subunit [K02341; EC 2.7.7.7]
- dnaQ (uc509_1035): DNA polymerase III, epsilon chain [K02342; EC 2.7.7.7]
- ligA (uc509_0451): NAD-dependent DNA ligase [K01972; EC 6.5.1.2]

Name of this pathway: Mismatch repair - Lactococcus lactis subsp. cremoris UC509.9
KEGG pathway lli03430
Class: Genetic Information Processing > Replication and repair
